L-isoleucine biosynthesis II in an organism or community that the file does not name
Subsystem of ec042 (PaulineGHG/aucomana), a genome-scale metabolic model of an organism or community that the file does not name. It holds 3 reactions and 9 genes.

reaction | equation | compartment | EC | gene rule | PMID
ACETOOHBUTSYN-RXN: 2-aceto-2-hydroxy-butyrate synthase | H+ + pyruvate + 2-oxobutanoate -> (S)-2-aceto-2-hydroxybutanoate + CO2 | cytosol | - | (EC042_4025) or (EC042_4026) or (EC042_0080) or (EC042_4147) or (EC042_4146) or (EC042_0079) or (EC042_4756A) | -
BRANCHED-CHAINAMINOTRANSFERILEU-RXN: branched-chain amino-acid aminotransferase | L-isoleucine + 2-oxoglutarate <-> L-glutamate + (3S)-3-methyl-2-oxopentanoate | cytosol | - | EC042_4148 | -
DIHYDROXYMETVALDEHYDRAT-RXN: 2,3-Dihydroxy-3-methylvalerate dehydratase | (R)-2,3-dihydroxy-3-methylpentanoate -> (3S)-3-methyl-2-oxopentanoate + H2O | cytosol | - | EC042_4149 | -

Genes: EC042_4025, EC042_4026, EC042_0080, EC042_4147, EC042_4146, EC042_0079, EC042_4756A, EC042_4148, EC042_4149